Starch and sucrose metabolism in an organism or community that the file does not name
Subsystem of GCF_964243965.1 (pascalaldo/bigg_models_data), a genome-scale metabolic model of an organism or community that the file does not name. It holds 9 reactions and 11 genes.
The model file names no subsystems; reactions are grouped by the subsystem or pathway that their identifiers have in BiGG, VMH, KEGG or MetaCyc, so a group may be only a fragment of its pathway.

reaction | equation | compartment | EC | gene rule | PMID
6PHBG_2 | Cellobiose 6 phosphate C12H21O14P + H2O -> D-Glucose 6-phosphate + D-Glucose + 2 H+ | cytosol | - | CLOINNGCF_964243965_05550 or CLOINNGCF_964243965_06450 or CLOINNGCF_964243965_08655 or CLOINNGCF_964243965_10650 | -
FFSD1r: Beta-fructofuranosidase | H2O + Alpha,alpha'-Trehalose 6-phosphate <-> D-Fructose + D-Glucose 6-phosphate | cytosol | - | CLOINNGCF_964243965_16635 | -
MAL6PG: Maltose 6  phosphate glucosidase | H2O + Maltose 6'-phosphate <-> D-Glucose 6-phosphate + D-Glucose | cytosol | 3.2.1.122 | CLOINNGCF_964243965_06450 or CLOINNGCF_964243965_16635 | -
BGLA: Beta-glucosidase | Cellobiose + H2O <-> 2 D-Glucose | cytosol | 3.2.1.21, 3.2.1.74 | CLOINNGCF_964243965_16270 | -
BGLK: Beta-glucoside kinase | ATP + Cellobiose + H2O -> ADP + D-Glucose 6-phosphate + D-Glucose + H+ | cytosol | - | CLOINNGCF_964243965_01855 | -
FFSD_2 | H2O + Sucrose 6-phosphate -> Beta-D-fructose + D-Glucose 6-phosphate | cytosol | - | CLOINNGCF_964243965_10420 | -
MALT: Alpha glucosidase | H2O + Maltose -> 2 D-Glucose | cytosol | 3.2.1.20 | CLOINNGCF_964243965_07950 | -
PEPA: MNXR86162 | Maltose + Phosphate -> H2O + Maltose 6'-phosphate | cytosol | - | CLOINNGCF_964243965_07955 | -
PGMT_2 | Beta D Glucose 1 phosphate -> D-Glucose 6-phosphate | cytosol | - | CLOINNGCF_964243965_17610 | -

Genes: CLOINNGCF_964243965_05550, CLOINNGCF_964243965_06450, CLOINNGCF_964243965_08655, CLOINNGCF_964243965_10650, CLOINNGCF_964243965_16270, CLOINNGCF_964243965_01855, CLOINNGCF_964243965_16635, CLOINNGCF_964243965_10420, CLOINNGCF_964243965_07950, CLOINNGCF_964243965_07955, CLOINNGCF_964243965_17610